ModelinRefCondition (SystemsBioinformatics/cbmpy): Pyrimidine metabolism
Organism: Synechocystis sp. PCC 6803
27 reactions and 20 genes.

1. carbamoyl-phosphate synthase (glutamine-hydrolysing), EC 6.3.5.5
   2 ATP + H2O + Bicarbonate + L-Glutamine => 2 ADP + 2 H+ + Phosphate + L-Glutamate + Carbamoyl phosphate  (cytosol)
   Genes: sll0370 and sll1498

2. aspartate carbamoyltransferase, EC 2.1.3.2
   L-Aspartate + Carbamoyl phosphate => H+ + Phosphate + N-Carbamoyl-L-aspartate  (cytosol)
   Genes: slr1476

3. dihydroorotase, EC 3.5.2.3
   H2O + (S)-Dihydroorotate <=> H+ + N-Carbamoyl-L-aspartate  (cytosol)
   Genes: (sll1018) or (slr0406)

4. thymidylate synthase, EC 2.1.1.148
   5,10-Methylenetetrahydrofolate + dUMP => 7,8-Dihydrofolate + dTMP  (cytosol)
   Genes: sll1635

5. dTMP kinase, EC 2.7.4.9
   ATP + dTMP <=> ADP + dTDP  (cytosol)
   Genes: slr0379

6. nucleoside-diphosphate kinase (ATP_dTDP), EC 2.7.4.6
   ATP + dTDP <=> ADP + dTTP  (cytosol)
   Genes: sll1852

7. nucleoside-diphosphate kinase (ATP_UDP), EC 2.7.4.6
   ATP + UDP <=> ADP + UTP  (cytosol)
   Genes: sll1852

8. CTP synthase (glutamine), EC 6.3.4.2
   ATP + H2O + L-Glutamine + UTP => ADP + 2 H+ + Phosphate + L-Glutamate + CTP  (cytosol)
   Genes: sll1443

9. nucleoside-diphosphate kinase (ATP_CDP), EC 2.7.4.6
   ATP + CDP <=> ADP + CTP  (cytosol)
   Genes: sll1852

10. dCTP deaminase, EC 3.5.4.13
   H+ + H2O + CTP => Ammonium + UTP  (cytosol)
   Genes: sll1258

11. CTP synthase (NH3), EC 6.3.4.2
   ATP + Ammonium + UTP => ADP + 2 H+ + Phosphate + CTP  (cytosol)
   Genes: sll1443

12. purine-nucleoside phosphorylase (Adenosine), EC 2.4.2.1
   Phosphate + Adenosine <=> Adenine + alpha-D-Ribose 1-phosphate  (cytosol)

13. thymidine kinase (ATP_thymidine), EC 2.7.1.21
   ATP + Thymidine => ADP + H+ + dTMP  (cytosol)
   Genes: slr0379

14. dihydoorotic acid dehydrogenase, EC 1.3.3.1
   O2 + (S)-Dihydroorotate <=> Hydrogen peroxide + Orotate  (cytosol)
   Genes: slr1418

15. orotate phosphoribosyltransferase, EC 2.4.2.10
   Diphosphate + Orotidine 5'-phosphate <=> 5-Phospho-alpha-D-ribose 1-diphosphate + Orotate  (cytosol)
   Genes: slr0185

16. uracil phosphoribosyltransferase, EC 2.4.2.9
   5-Phospho-alpha-D-ribose 1-diphosphate + Uracil => Diphosphate + UMP  (cytosol)
   Genes: (sll1035) or (sll0368)

17. UMP kinase, EC 2.7.4.14
   ATP + UMP <=> ADP + UDP  (cytosol)
   Genes: sll1249

18. cytidylate kinase (CMP), EC 2.7.4.14
   ATP + CMP <=> ADP + CDP  (cytosol)
   Genes: sll1249

19. ribonucleoside-diphosphate reductase (CDP), EC 1.17.4.1
   CDP + Reduced thioredoxin => H2O + dCDP + Oxidized thioredoxin  (cytosol)
   Genes: slr1164 and slr0591

20. nucleoside-diphosphate kinase (ATP_dCDP), EC 2.7.4.6
   ATP + dCDP <=> ADP + dCTP  (cytosol)
   Genes: sll1852

21. dCTP deaminase, EC 3.5.4.13
   H+ + H2O + dCTP => Ammonium + dUTP  (cytosol)
   Genes: sll1258

22. nucleoside-diphosphate kinase (ATP_dUDP), EC 2.7.4.6
   ATP + dUDP <=> ADP + dUTP  (cytosol)
   Genes: sll1852

23. thioredoxin reductase (NADPH), EC 1.8.1.9
   H+ + NADPH + Oxidized thioredoxin => NADP+ + Reduced thioredoxin  (cytosol)
   Genes: slr0600

24. ribonucleoside-diphosphate reductase (UDP), EC 1.17.4.1
   UDP + Reduced thioredoxin => H2O + dUDP + Oxidized thioredoxin  (cytosol)
   Genes: slr1164 and slr0591

25. uridylate kinase (dUMP), EC 2.7.4.13, 2.7.4.4, 2.7.4.9
   ATP + dUMP <=> ADP + dUDP  (cytosol)
   Genes: slr0379

26. Cytosine deaminase, EC 3.5.4.1
   H+ + H2O + Cytosine => Ammonium + Uracil  (cytosol)
   Genes: slr1237

27. orotidine-5'-phosphate decarboxylase, EC 4.1.1.23
   H+ + Orotidine 5'-phosphate => CO2 + UMP  (cytosol)
   Genes: sll0838

Genes: sll1443, sll1249, sll0370, sll1498, slr1476, sll1635, sll1852, slr0600, sll1035, sll0368, sll1018, slr0406, sll1258, slr0379, slr1164, slr0591, slr1418, slr1237, sll0838, slr0185